Pathway: Exopolysaccharide biosynthesis - Rhodococcus sp. WB9
KEGG pathway rhwb00543
Organism: Rhodococcus sp. WB9 (Prokaryotes > Bacteria > Actinomycetota > Rhodococcus)
Derived from the reference map by orthology, which does not show that the pathway is active here.
Class: Metabolism > Glycan biosynthesis and metabolism

## Genes
- FND50_25715: undecaprenyl/decaprenyl-phosphate alpha-N-acetylglucosaminyl 1-phosphate transferase [K02851; EC 2.7.8.33, 2.7.8.35]
